SRR9219909.asm1 (Gibbons-Lab/2021_microbiome_course_data): Sterol Biosynthesis
Organism: an organism or community that the file does not name
4 reactions and 1 gene.
The model file names no subsystems; reactions are grouped by the subsystem or pathway that their identifiers have in BiGG, VMH, KEGG or MetaCyc, so a group may be only a fragment of its pathway.

reaction | equation | compartment | EC | gene rule | PMID
HMGCOAR: Hydroxymethylglutaryl CoA reductase | CoA + R Mevalonate + 2 NADP+ <-> 2 H+ + Hydroxymethylglutaryl CoA + 2 NADPH | cytosol | 1.1.1.34 | - | -
MEVK1: Mevalonate kinase  atp | ATP + R Mevalonate -> R 5 Phosphomevalonate + ADP + H+ | cytosol | 2.7.1.36 | k141_45_57 | -
PMEVK: Phosphomevalonate kinase | R 5 Phosphomevalonate + ATP -> R 5 Diphosphomevalonate + ADP | cytosol | 2.7.4.2 | - | -
DPMVD: Diphosphomevalonate decarboxylase | R 5 Diphosphomevalonate + ATP -> ADP + CO2 + Isopentenyl diphosphate + Phosphate | cytosol | 4.1.1.33 | - | -